One subsystem of AGORA2 Streptococcus pneumoniae 2070005, a genome-scale metabolic model of Streptococcus pneumoniae 2070005, version 2.01: 22 reactions and 15 genes.

1. Carbamoyl-Phosphate Synthase (Glutamine-Hydrolysing), EC 6.3.5.5
   2 ATP + L-glutamine + H2O + Bicarbonate => 2 ADP + Carbamoyl phosphate + L-glutamate + 2 H+ + phosphate  (cytosol)
   Genes: 914139.3.1303_1.peg or 914139.3.1304_4.peg

2. aspartate carbamoyltransferase, EC 2.1.3.2
   L-aspartate + Carbamoyl phosphate => N-Carbamoyl-L-aspartate + H+ + phosphate  (cytosol)
   Genes: 914139.3.1305_5.peg

3. Dihydroorotase, EC 3.5.2.3
   (S)-dihydroorotate + H2O <=> N-Carbamoyl-L-aspartate + H+  (cytosol)
   Genes: 914139.3.1201_6.peg

4. CTP Synthase (Glutamine), EC 6.3.4.2
   ATP + L-glutamine + H2O + UTP => ADP + CTP + L-glutamate + 2 H+ + phosphate  (cytosol)
   Genes: 914139.3.528_19.peg

5. Fumarate dependent DHORD, EC 1.3.98.1
   (S)-dihydroorotate + Fumarate => Orotate + Succinate  (cytosol)
   Genes: 914139.3.779_9.peg

6. Orotidine-5-phosphate pyrophosphate phosphoribosyltransferase, EC 2.4.2.10
   Orotate + 5-Phospho-alpha-D-ribose 1-diphosphate => Orotidine 5-phosphate + Diphosphate  (cytosol)
   Genes: 914139.3.717_13.peg

7. Orotidine-5-Phosphate Decarboxylase, EC 4.1.1.23
   H+ + Orotidine 5-phosphate => CO2 + UMP  (cytosol)
   Genes: 914139.3.716_14.peg

8. Uridine Kinase (ATP:Uridine), EC 2.7.1.213, 2.7.1.48
   ATP + Uridine => ADP + H+ + UMP  (cytosol)
   Genes: AMCSP11_RS09200

9. cytidine kinase (dCTP:Cytidine), EC 2.7.1.48
   Cytidine + dCTP => CMP + dCDP + H+  (cytosol)
   Genes: AMCSP11_RS09200

10. cytidine kinase (dUTP:Cytidine), EC 2.7.1.48
   Cytidine + dUTP => CMP + dUDP + H+  (cytosol)
   Genes: AMCSP11_RS09200

11. cytidine kinase (dATP:Cytidine), EC 2.7.1.48
   Cytidine + dATP => CMP + dADP + H+  (cytosol)
   Genes: AMCSP11_RS09200

12. cytidine kinase (dGTP:Cytidine), EC 2.7.1.48
   Cytidine + dGTP => CMP + dGDP + H+  (cytosol)
   Genes: AMCSP11_RS09200

13. cytidine kinase (dTTP:Cytidine), EC 2.7.1.48
   Cytidine + dTTP => CMP + dTDP + H+  (cytosol)
   Genes: AMCSP11_RS09200

14. uridine kinase (GTP:Uridine), EC 2.7.1.48
   GTP + Uridine => GDP + H+ + UMP  (cytosol)
   Genes: AMCSP11_RS09200

15. uridine kinase (ITP:Uridine), EC 2.7.1.48
   ITP(3-) + Uridine => H+ + IDP(3-) + UMP  (cytosol)
   Genes: AMCSP11_RS09200

16. uridine kinase (UTP:Uridine), EC 2.7.1.48
   Uridine + UTP => H+ + UDP + UMP  (cytosol)
   Genes: AMCSP11_RS09200

17. uridine kinase (dCTP:Uridine), EC 2.7.1.48
   dCTP + Uridine => dCDP + H+ + UMP  (cytosol)
   Genes: AMCSP11_RS09200

18. uridine kinase (dUTP:Uridine), EC 2.7.1.48
   dUTP + Uridine => dUDP + H+ + UMP  (cytosol)
   Genes: AMCSP11_RS09200

19. uridine kinase (dATP:Uridine), EC 2.7.1.48
   dATP + Uridine => dADP + H+ + UMP  (cytosol)
   Genes: AMCSP11_RS09200

20. uridine kinase (dGTP:Uridine), EC 2.7.1.48
   dGTP + Uridine => dGDP + H+ + UMP  (cytosol)
   Genes: AMCSP11_RS09200

21. uridine kinase (dTTP:Uridine), EC 2.7.1.48
   dTTP + Uridine => dTDP + H+ + UMP  (cytosol)
   Genes: AMCSP11_RS09200

22. yUMP synthetase, EC 4.2.1.70
   alpha-D-Ribose 5-phosphate + uracil <=> H2O + Pseudouridine 5-phosphate  (cytosol)
   Genes: (AMCSP11_RS10760 and AMCSP11_RS09210) or ((AMCSP11_RS06675 or AMCSP11_RS04965) and unknown genes and AMCSP11_RS07790 and unknown gene and AMCSP11_RS12025)

Genes: 914139.3.1305_5.peg, 914139.3.1303_1.peg, 914139.3.1304_4.peg, 914139.3.528_19.peg, 914139.3.779_9.peg, 914139.3.1201_6.peg, 914139.3.716_14.peg, 914139.3.717_13.peg, AMCSP11_RS09200, AMCSP11_RS10760, AMCSP11_RS09210, AMCSP11_RS06675, AMCSP11_RS04965, AMCSP11_RS07790, AMCSP11_RS12025

Subsystem: Pyrimidine synthesis